A KEGG organism pathway
Organism: Moraxella catarrhalis 25240 (Prokaryotes > Bacteria > other Gammaproteobacteria > Moraxella)
The steps and any description are KEGG's general ones. This genome's genes are matched to them by orthology.

## Genes
- mfd (DR90_909): transcription-repair coupling factor [K03723; EC 5.6.2.4]
- uvrA (DR90_1733): excinuclease ABC subunit A [K03701]
- uvrB (DR90_954): excinuclease ABC subunit B [K03702]
- uvrC (DR90_1538): excinuclease ABC subunit C [K03703]
- polA (DR90_275): DNA polymerase I [K02335; EC 2.7.7.7]
- ligA (DR90_242): DNA ligase, NAD-dependent [K01972; EC 6.5.1.2]

The pathway described above: Nucleotide excision repair - Moraxella catarrhalis 25240
KEGG pathway mcs03420
Class: Genetic Information Processing > Replication and repair
